# Biosynthesis of secondary metabolites - Colwellia psychrerythraea (part 3 of 3)
KEGG pathway cps01110
Organism: Colwellia psychrerythraea (Prokaryotes > Bacteria > other Gammaproteobacteria > Colwellia)
Derived from the reference map by orthology, which does not show that the pathway is active here.

## Further reactions
- Phosphatidylcholine <=> (9Z,12Z,15Z)-Octadecatrienoic acid. Phosphatidylcholine + H2O <=> 2-Acyl-sn-glycero-3-phosphocholine + (9Z,12Z,15Z)-Octadecatrienoic acid (R07860, EC 3.1.1.32). Catalysed by phospholipase A1/A2: pldA.
- ADP <=> ATP. ATP + NDP <=> ADP + Nucleoside triphosphate (R00331, EC 2.7.4.6). Catalysed by nucleoside-diphosphate kinase: ndk (CPS_4256).
- L-Glutamate 5-semialdehyde <=> L-Glutamyl 5-phosphate. L-Glutamate 5-semialdehyde + Orthophosphate + NADP+ <=> L-Glutamyl 5-phosphate + NADPH + H+ (R03313, EC 1.2.1.41). Catalysed by glutamate-5-semialdehyde dehydrogenase: proA (CPS_4833).
- N-Acetyl-L-glutamate 5-semialdehyde <=> N-Acetyl-L-glutamate 5-phosphate. N-Acetyl-L-glutamate 5-semialdehyde + Orthophosphate + NADP+ <=> N-Acetyl-L-glutamate 5-phosphate + NADPH + H+ (R03443, EC 1.2.1.38). Catalysed by N-acetyl-gamma-glutamyl-phosphate reductase: argC (CPS_0460).
- S-Adenosylmethioninamine + Putrescine <=> Spermidine. S-Adenosylmethioninamine + Putrescine <=> 5'-Methylthioadenosine + Spermidine (R01920, EC 2.5.1.16). Catalysed by spermidine synthase: CPS_2859, CPS_4189, CPS_4320.
- sn-Glycerol 3-phosphate <=> Glycerone phosphate. sn-Glycerol 3-phosphate + NAD+ <=> Glycerone phosphate + NADH + H+ (R00842, EC 1.1.1.94). Catalysed by glycerol-3-phosphate dehydrogenase (NAD(P)+): gpsA (CPS_4387).
- sn-Glycerol 3-phosphate <=> Glycerone phosphate. sn-Glycerol 3-phosphate + NADP+ <=> Glycerone phosphate + NADPH + H+ (R00844, EC 1.1.1.94). Catalysed by glycerol-3-phosphate dehydrogenase (NAD(P)+): gpsA.
- sn-Glycerol 3-phosphate <=> 1-Acyl-sn-glycerol 3-phosphate. sn-Glycerol 3-phosphate + Acyl-CoA <=> 1-Acyl-sn-glycerol 3-phosphate + CoA (R00851, EC 2.3.1.15). Catalysed by glycerol-3-phosphate O-acyltransferase: plsB (CPS_0133).
- sn-Glycerol 3-phosphate <=> 1-Acyl-sn-glycerol 3-phosphate. Acyl phosphate + sn-Glycerol 3-phosphate <=> 1-Acyl-sn-glycerol 3-phosphate + Orthophosphate (R12241, EC 2.3.1.275). Catalysed by acyl phosphate:glycerol-3-phosphate acyltransferase: CPS_4339.
- D-Ribulose 5-phosphate <=> D-Xylulose 5-phosphate (R01529, EC 5.1.3.1). Catalysed by ribulose-phosphate 3-epimerase: rpe (CPS_0479).
- 2-Polyprenyl-6-methoxyphenol <=> 2-Polyprenyl-6-methoxy-1,4-benzoquinone. 2-Polyprenyl-6-methoxyphenol + Oxygen <=> 2-Polyprenyl-6-methoxy-1,4-benzoquinone + H2O (R08773, EC 1.14.13.-). Catalysed by 2-octaprenyl-6-methoxyphenol hydroxylase: ubiH.
- 2-Polyprenyl-6-methoxy-1,4-benzoquinone <=> 2-Polyprenyl-3-methyl-6-methoxy-1,4-benzoquinone. 2-Polyprenyl-6-methoxy-1,4-benzoquinone + S-Adenosyl-L-methionine <=> 2-Polyprenyl-3-methyl-6-methoxy-1,4-benzoquinone + S-Adenosyl-L-homocysteine (R08774). Catalysed by demethylmenaquinone methyltransferase / 2-methoxy-6-polyprenyl-1,4-benzoquinol methylase: ubiE.
- 2-Polyprenyl-3-methyl-6-methoxy-1,4-benzoquinone <=> 2-Polyprenyl-3-methyl-5-hydroxy-6-methoxy-1,4-benzoquinone. 2-Polyprenyl-3-methyl-6-methoxy-1,4-benzoquinone + Reduced acceptor + Oxygen <=> 2-Polyprenyl-3-methyl-5-hydroxy-6-methoxy-1,4-benzoquinone + Acceptor + H2O (R08775, EC 1.14.13.-). Catalysed by 3-demethoxyubiquinol 3-hydroxylase: ubiF.
- D-Fructose 6-phosphate <=> D-Fructose 1,6-bisphosphate. ATP + D-Fructose 6-phosphate <=> ADP + D-Fructose 1,6-bisphosphate (R00756, EC 2.7.1.11). Catalysed by 6-phosphofructokinase 1: pfkA (CPS_0649).
- D-Fructose 1,6-bisphosphate <=> Glycerone phosphate + D-Glyceraldehyde 3-phosphate (R01068, EC 4.1.2.13). Catalysed by fructose-bisphosphate aldolase, class II: fba (CPS_3876).
- D-Glyceraldehyde 3-phosphate <=> Glycerone phosphate (R01015, EC 5.3.1.1). Catalysed by triosephosphate isomerase (TIM): tpiA (CPS_3448).
- D-Glyceraldehyde 3-phosphate <=> 3-Phospho-D-glyceroyl phosphate. D-Glyceraldehyde 3-phosphate + Orthophosphate + NAD+ <=> 3-Phospho-D-glyceroyl phosphate + NADH + H+ (R01061, EC 1.2.1.12). Catalysed by glyceraldehyde 3-phosphate dehydrogenase (phosphorylating): gap1 (CPS_2340), gap2 (CPS_2344).
- D-Glyceraldehyde 3-phosphate + D-Fructose 6-phosphate <=> D-Erythrose 4-phosphate + D-Xylulose 5-phosphate. D-Fructose 6-phosphate + D-Glyceraldehyde 3-phosphate <=> D-Erythrose 4-phosphate + D-Xylulose 5-phosphate (R01067, EC 2.2.1.1). Catalysed by transketolase: tkt (CPS_3872).
- D-Glyceraldehyde 3-phosphate + Sedoheptulose 7-phosphate <=> D-Xylulose 5-phosphate + D-Ribose 5-phosphate. Sedoheptulose 7-phosphate + D-Glyceraldehyde 3-phosphate <=> D-Ribose 5-phosphate + D-Xylulose 5-phosphate (R01641, EC 2.2.1.1). Catalysed by transketolase: tkt.
- D-Ribose 5-phosphate <=> 5-Phospho-alpha-D-ribose 1-diphosphate. ATP + D-Ribose 5-phosphate <=> AMP + 5-Phospho-alpha-D-ribose 1-diphosphate (R01049, EC 2.7.6.1). Catalysed by ribose-phosphate pyrophosphokinase: prsA (CPS_3557).
- D-Ribose 5-phosphate <=> D-Ribulose 5-phosphate (R01056, EC 5.3.1.6). Catalysed by ribose 5-phosphate isomerase A: rpiA (CPS_1545).
- D-Glyceraldehyde 3-phosphate + Sedoheptulose 7-phosphate <=> D-Erythrose 4-phosphate + D-Fructose 6-phosphate. Sedoheptulose 7-phosphate + D-Glyceraldehyde 3-phosphate <=> D-Erythrose 4-phosphate + D-Fructose 6-phosphate (R08575, EC 2.2.1.2). Catalysed by transaldolase: tal (CPS_4104).
- D-Fructose 6-phosphate <=> D-Fructose 1,6-bisphosphate. D-Fructose 1,6-bisphosphate + H2O <=> D-Fructose 6-phosphate + Orthophosphate (R00762, EC 3.1.3.11). Catalysed by fructose-1,6-bisphosphatase I: fbp (CPS_4614).
- 2-Oxoadipate <=> Glutaryl-CoA. 2-Oxoadipate + CoA + NAD+ <=> Glutaryl-CoA + CO2 + NADH + H+ (R01933, EC 1.2.1.-). Catalysed by dihydrolipoyl dehydrogenase: CPS_0826, lpdA; 2-oxoglutarate dehydrogenase E2 component (dihydrolipoamide succinyltransferase): sucB.
- Glutaryl-CoA <=> Crotonoyl-CoA. Glutaryl-CoA + Electron-transferring flavoprotein <=> Crotonoyl-CoA + Reduced electron-transferring flavoprotein + CO2 (R02488, EC 1.3.8.6). Catalysed by glutaryl-CoA dehydrogenase: gcdH (CPS_4667).
- Indole <=> L-Tryptophan. L-Serine + Indole <=> L-Tryptophan + H2O (R00674, EC 4.2.1.20). Catalysed by tryptophan synthase alpha chain: trpA; tryptophan synthase beta chain: trpB1, trpB2.
- S-Adenosyl-L-methionine <=> S-Adenosylmethioninamine. S-Adenosyl-L-methionine + H+ <=> S-Adenosylmethioninamine + CO2 (R00178, EC 4.1.1.50). Catalysed by S-adenosylmethionine decarboxylase: speD (CPS_0630).
- Agmatine <=> Putrescine. Agmatine + H2O <=> Putrescine + Urea (R01157, EC 3.5.3.11). Catalysed by agmatinase: CPS_1196.
- Prephenate <=> 3-(4-Hydroxyphenyl)pyruvate. Prephenate + NAD+ <=> 3-(4-Hydroxyphenyl)pyruvate + CO2 + NADH + H+ (R01728, EC 1.3.1.12). Catalysed by chorismate mutase / prephenate dehydrogenase: tyrA.
- Isocitrate <=> 2-Oxoglutarate. Isocitrate + NAD+ <=> 2-Oxoglutarate + CO2 + NADH + H+ (R00709, EC 1.1.1.41). Catalysed by isocitrate dehydrogenase (NAD+): CPS_3540.
- Isocitrate <=> Oxalosuccinate. Isocitrate + NADP+ <=> Oxalosuccinate + NADPH + H+ (R01899, EC 1.1.1.42). Catalysed by isocitrate dehydrogenase: CPS_1354, icd (CPS_2896), CPS_2897.
- Oxalosuccinate <=> 2-Oxoglutarate. Oxalosuccinate <=> 2-Oxoglutarate + CO2 (R00268, EC 1.1.1.42). Catalysed by isocitrate dehydrogenase: CPS_1354, icd, CPS_2897.
- (S)-Malate <=> Fumarate. (S)-Malate <=> Fumarate + H2O (R01082, EC 4.2.1.2). Catalysed by fumarate hydratase, class I: CPS_3613.
- D-Glucose 1-phosphate <=> alpha-D-Glucose 6-phosphate (R00959, EC 5.4.2.2). Catalysed by phosphoglucomutase: pgm (CPS_1581).
- alpha-D-Glucose 6-phosphate <=> beta-D-Glucose 6-phosphate (R02739, EC 5.1.3.15, 5.3.1.9). Catalysed by glucose-6-phosphate 1-epimerase: CPS_3627; glucose-6-phosphate isomerase: pgi1 (CPS_1020), pgi2 (CPS_2108).
- beta-D-Glucose 6-phosphate <=> D-Glucono-1,5-lactone 6-phosphate. beta-D-Glucose 6-phosphate + NADP+ <=> D-Glucono-1,5-lactone 6-phosphate + NADPH + H+ (R02736, EC 1.1.1.363, 1.1.1.49). Catalysed by glucose-6-phosphate 1-dehydrogenase: zwf (CPS_2281).
- D-Glucono-1,5-lactone 6-phosphate <=> 6-Phospho-D-gluconate. D-Glucono-1,5-lactone 6-phosphate + H2O <=> 6-Phospho-D-gluconate (R02035, EC 3.1.1.31). Catalysed by 6-phosphogluconolactonase: pgl (CPS_2282).
- 6-Phospho-D-gluconate <=> D-Ribulose 5-phosphate. 6-Phospho-D-gluconate + NADP+ <=> D-Ribulose 5-phosphate + CO2 + NADPH + H+ (R01528, EC 1.1.1.44). Catalysed by 6-phosphogluconate dehydrogenase: gnd (CPS_2341).
- 6-Phospho-D-gluconate <=> D-Ribulose 5-phosphate. 6-Phospho-D-gluconate + NAD+ <=> D-Ribulose 5-phosphate + CO2 + NADH + H+ (R10221, EC 1.1.1.343). Catalysed by 6-phosphogluconate dehydrogenase: gnd.
- beta-D-Glucose 6-phosphate <=> D-Glucono-1,5-lactone 6-phosphate. beta-D-Glucose 6-phosphate + NAD+ <=> D-Glucono-1,5-lactone 6-phosphate + NADH + H+ (R10907, EC 1.1.1.363). Catalysed by glucose-6-phosphate 1-dehydrogenase: zwf.
- alpha-D-Glucose 6-phosphate <=> beta-D-Fructose 6-phosphate (R02740, EC 5.3.1.9). Catalysed by glucose-6-phosphate isomerase: pgi1, pgi2.
- alpha-D-Glucose 6-phosphate <=> D-Fructose 6-phosphate (R13199, EC 5.3.1.9). Catalysed by glucose-6-phosphate isomerase: pgi1, pgi2.
- D-Glucose 1-phosphate <=> D-Glucose 6-phosphate (R08639, EC 5.4.2.2). Catalysed by phosphoglucomutase: pgm.
- D-Glucose 6-phosphate <=> D-Glucose. ATP + D-Glucose <=> ADP + D-Glucose 6-phosphate (R00299, EC 2.7.1.2). Catalysed by glucokinase: glk1 (CPS_0247), glk2 (CPS_0976), glk3 (CPS_0982), glk4 (CPS_2390), glk5 (CPS_3710).
- D-Gluconic acid <=> 6-Phospho-D-gluconate. ATP + D-Gluconic acid <=> ADP + 6-Phospho-D-gluconate (R01737, EC 2.7.1.12). Catalysed by gluconokinase: CPS_3695.
- D-Glucose 6-phosphate <=> D-Fructose 6-phosphate (R00771, EC 5.3.1.9). Catalysed by glucose-6-phosphate isomerase: pgi1, pgi2.
- 1D-myo-Inositol 3-phosphate <=> myo-Inositol. 1D-myo-Inositol 3-phosphate + H2O <=> myo-Inositol + Orthophosphate (R01187, EC 3.1.3.25). Catalysed by myo-inositol-1(or 4)-monophosphatase: suhB (CPS_1128).
- Starch <=> D-Glucose 1-phosphate. Starch + Orthophosphate <=> Amylose + D-Glucose 1-phosphate (R02111, EC 2.4.1.1). Catalysed by pullulanase: CPS_0996, CPS_1694.
- Starch <=> Maltose + Dextrin. Starch <=> Dextrin + Maltose (R02112, EC 3.2.1.1). Catalysed by alpha-amylase: CPS_3370.
- Maltodextrin <=> Maltose. Maltodextrin + H2O <=> Maltose (R11262, EC 3.2.1.1). Catalysed by alpha-amylase: CPS_3370.
- alpha,alpha-Trehalose <=> D-Glucose. alpha,alpha-Trehalose + Orthophosphate <=> D-Glucose + beta-D-Glucose 1-phosphate (R02727, EC 2.4.1.64). Catalysed by alpha,alpha-trehalose phosphorylase: CPS_0980.
- L-Homoserine <=> O-Succinyl-L-homoserine. Succinyl-CoA + L-Homoserine <=> CoA + O-Succinyl-L-homoserine (R01777, EC 2.3.1.46). Catalysed by homoserine O-succinyltransferase/O-acetyltransferase: metA (CPS_1100).
- O-Succinyl-L-homoserine <=> Succinate + L-Cystathionine. O-Succinyl-L-homoserine + L-Cysteine <=> L-Cystathionine + Succinate (R03260, EC 2.5.1.48). Catalysed by cystathionine gamma-synthase: metB (CPS_0455).
- Succinate <=> Succinyl-CoA. ATP + Succinate + CoA <=> ADP + Orthophosphate + Succinyl-CoA (R00405, EC 6.2.1.5). Catalysed by succinyl-CoA synthetase alpha subunit: sucD (CPS_2222); succinyl-CoA synthetase beta subunit: sucC (CPS_2221).
- Succinate <=> Fumarate. Quinone + Succinate <=> Hydroquinone + Fumarate (R02164, EC 1.3.5.1). Catalysed by succinate dehydrogenase flavoprotein subunit: sdhA (CPS_2217); succinate dehydrogenase iron-sulfur subunit: sdhB (CPS_2218); succinate dehydrogenase cytochrome b subunit: sdhC (CPS_2215); succinate dehydrogenase membrane anchor subunit: sdhD (CPS_2216).
- L-Threonine <=> 2-Oxobutanoate. L-Threonine <=> 2-Oxobutanoate + Ammonia (R00996, EC 4.3.1.19). Catalysed by threonine dehydratase: ilvA.
- Penicillin <=> 6-Aminopenicillanate. Penicillin + H2O <=> Carboxylate + 6-Aminopenicillanate (R02170, EC 3.5.1.11). Catalysed by penicillin G amidase: CPS_1223.
- Fe-coproporphyrin III <=> Coproporphyrin III. Fe-coproporphyrin III + 2 H+ <=> Coproporphyrin III + Fe2+ (R11329, EC 4.99.1.9). Catalysed by protoporphyrin/coproporphyrin ferrochelatase: hemH.
- Aminofructose 6-phosphate <=> Iminoerythrose 4-phosphate. Aminofructose 6-phosphate + D-Ribose 5-phosphate <=> Iminoerythrose 4-phosphate + Sedoheptulose 7-phosphate (R06590, EC 2.2.1.1). Catalysed by transketolase: tkt.
- AMP <=> ADP. ATP + AMP <=> 2 ADP (R00127, EC 2.7.4.3). Catalysed by adenylate kinase: CPS_3900.
- IMP <=> 1-(5'-Phosphoribosyl)-5-formamido-4-imidazolecarboxamide. IMP + H2O <=> 1-(5'-Phosphoribosyl)-5-formamido-4-imidazolecarboxamide (R01127, EC 3.5.4.10). Catalysed by phosphoribosylaminoimidazolecarboxamide formyltransferase / IMP cyclohydrolase: purH (CPS_0552).
- IMP <=> Xanthosine 5'-phosphate. IMP + NAD+ + H2O <=> Xanthosine 5'-phosphate + NADH + H+ (R01130, EC 1.1.1.205). Catalysed by IMP dehydrogenase: guaB (CPS_4242).
- Xanthosine 5'-phosphate <=> Xanthine. Xanthosine 5'-phosphate + Diphosphate <=> Xanthine + 5-Phospho-alpha-D-ribose 1-diphosphate (R02142, EC 2.4.2.8). Catalysed by hypoxanthine phosphoribosyltransferase: hpt (CPS_1752).
- Xanthosine 5'-phosphate <=> Xanthosine. Xanthosine 5'-phosphate + H2O <=> Xanthosine + Orthophosphate (R02719, EC 3.1.3.5). Catalysed by 5'/3'-nucleotidase: surE (CPS_1075).
- Xanthosine <=> Xanthine. Xanthosine + Orthophosphate <=> Xanthine + alpha-D-Ribose 1-phosphate (R02297, EC 2.4.2.1). Catalysed by purine-nucleoside phosphorylase: deoD (CPS_1978); purine/pyrimidine-nucleoside phosphorylase: CPS_4838.
- L-Asparagine <=> L-Aspartate. L-Asparagine + H2O <=> L-Aspartate + Ammonia (R00485, EC 3.5.1.1). Catalysed by L-asparaginase: ansA (CPS_2584); L-asparaginase / beta-aspartyl-peptidase: CPS_4722.
- Sulfate <=> Adenylyl sulfate. ATP + Sulfate <=> Diphosphate + Adenylyl sulfate (R00529, EC 2.7.7.4). Catalysed by sulfate adenylyltransferase subunit 1: cysN (CPS_2143); sulfate adenylyltransferase subunit 2: cysD (CPS_2142).
- L-Asparagine <=> L-Aspartate. ATP + L-Aspartate + L-Glutamine + H2O <=> AMP + Diphosphate + L-Asparagine + L-Glutamate (R00578, EC 6.3.5.4). Catalysed by asparagine synthase (glutamine-hydrolysing): CPS_0587, asnB (CPS_2794), CPS_2921, CPS_5000.
- N-Acetylornithine <=> L-Ornithine. N-Acetylornithine + H2O <=> Acetate + L-Ornithine (R00669, EC 3.5.1.16). Catalysed by acetylornithine deacetylase: argE1 (CPS_0459), argE2 (CPS_2044).
- Ethanol <=> Acetaldehyde. Ethanol + NAD+ <=> Acetaldehyde + NADH + H+ (R00754, EC 1.1.1.1). Catalysed by S-(hydroxymethyl)glutathione dehydrogenase / alcohol dehydrogenase: CPS_0817; alcohol dehydrogenase, propanol-preferring: CPS_3853.
- 5-Phosphoribosylamine <=> 5-Phospho-alpha-D-ribose 1-diphosphate. 5-Phosphoribosylamine + Diphosphate + L-Glutamate <=> L-Glutamine + 5-Phospho-alpha-D-ribose 1-diphosphate + H2O (R01072, EC 2.4.2.14). Catalysed by amidophosphoribosyltransferase: purF (CPS_3798).
- L-Leucine <=> 4-Methyl-2-oxopentanoate. L-Leucine + H2O + NAD+ <=> 4-Methyl-2-oxopentanoate + Ammonia + NADH + H+ (R01088, EC 1.4.1.9). Catalysed by leucine dehydrogenase: CPS_2904.
- L-Leucine <=> 4-Methyl-2-oxopentanoate. L-Leucine + 2-Oxoglutarate <=> 4-Methyl-2-oxopentanoate + L-Glutamate (R01090, EC 2.6.1.42). Catalysed by branched-chain amino acid aminotransferase: ilvE.
- Butanoyl-CoA <=> Crotonoyl-CoA. Butanoyl-CoA + NAD+ <=> Crotonoyl-CoA + NADH + H+ (R01171, EC 1.3.1.44). Catalysed by enoyl-[acyl-carrier protein] reductase / trans-2-enoyl-CoA reductase (NAD+): CPS_0713.
- beta-D-Glucose <=> beta-D-Glucose 6-phosphate. ATP + beta-D-Glucose <=> ADP + beta-D-Glucose 6-phosphate (R01600, EC 2.7.1.2). Catalysed by glucokinase: glk1, glk2, glk3, glk4, glk5.
- alpha-D-Glucose <=> alpha-D-Glucose 6-phosphate. ATP + alpha-D-Glucose <=> ADP + alpha-D-Glucose 6-phosphate (R01786, EC 2.7.1.2). Catalysed by glucokinase: glk1, glk2, glk3, glk4, glk5.
- (S)-3-Hydroxybutanoyl-CoA <=> Acetoacetyl-CoA. (S)-3-Hydroxybutanoyl-CoA + NAD+ <=> Acetoacetyl-CoA + NADH + H+ (R01975, EC 1.1.1.35). Catalysed by 3-hydroxyacyl-CoA dehydrogenase / enoyl-CoA hydratase / 3-hydroxybutyryl-CoA epimerase: fadJ (CPS_3156); 3-hydroxyacyl-CoA dehydrogenase / enoyl-CoA hydratase / 3-hydroxybutyryl-CoA epimerase / enoyl-CoA isomerase: fadB (CPS_0393).
- N-Acetylornithine <=> N-Acetyl-L-glutamate 5-semialdehyde. N-Acetylornithine + 2-Oxoglutarate <=> N-Acetyl-L-glutamate 5-semialdehyde + L-Glutamate (R02283, EC 2.6.1.11). Catalysed by acetylornithine/N-succinyldiaminopimelate aminotransferase: argD (CPS_0636).
- Prunasin <=> Mandelonitrile. Prunasin + H2O <=> Mandelonitrile + D-Glucose (R02558, EC 3.2.1.21). Catalysed by beta-glucosidase: xarB, CPS_2379, CPS_3692, CPS_3725, bglX, CPS_3740; beta-glucosidase: abG.
- Prunasin <=> Amygdalin. Prunasin + D-Glucose <=> Amygdalin + H2O (R02985, EC 3.2.1.21). Catalysed by beta-glucosidase: xarB, CPS_2379, CPS_3692, CPS_3725, bglX, CPS_3740; beta-glucosidase: abG.
- (S)-3-Hydroxybutanoyl-CoA <=> Crotonoyl-CoA. (S)-3-Hydroxybutanoyl-CoA <=> Crotonoyl-CoA + H2O (R03026, EC 4.2.1.17). Catalysed by 3-hydroxyacyl-CoA dehydrogenase / enoyl-CoA hydratase / 3-hydroxybutyryl-CoA epimerase: fadJ; 3-hydroxyacyl-CoA dehydrogenase / enoyl-CoA hydratase / 3-hydroxybutyryl-CoA epimerase / enoyl-CoA isomerase: fadB.
- Links (S)-2-Methylbutanoyl-CoA and CoA. (S)-2-Methylbutanoyl-CoA + Enzyme N6-(dihydrolipoyl)lysine <=> CoA + [Dihydrolipoyllysine-residue (2-methylpropanoyl)transferase] S-(2-methylbutanoyl)dihydrolipoyllysine (R03174, EC 2.3.1.168). Catalysed by 2-oxoisovalerate dehydrogenase E2 component (dihydrolipoyl transacylase): CPS_1584.
- 5-Phosphoribosylamine <=> 5'-Phosphoribosylglycinamide. ATP + 5-Phosphoribosylamine + Glycine <=> ADP + Orthophosphate + 5'-Phosphoribosylglycinamide (R04144, EC 6.3.4.13). Catalysed by phosphoribosylamine---glycine ligase: purD (CPS_0555).
- 5'-Phosphoribosylglycinamide <=> 5'-Phosphoribosyl-N-formylglycinamide. 10-Formyltetrahydrofolate + 5'-Phosphoribosylglycinamide <=> Tetrahydrofolate + 5'-Phosphoribosyl-N-formylglycinamide (R04325, EC 2.1.2.2). Catalysed by phosphoribosylglycinamide formyltransferase 1: purN (CPS_3197).
- 5'-Phosphoribosyl-N-formylglycinamide <=> 2-(Formamido)-N1-(5'-phosphoribosyl)acetamidine. ATP + 5'-Phosphoribosyl-N-formylglycinamide + L-Glutamine + H2O <=> ADP + Orthophosphate + 2-(Formamido)-N1-(5'-phosphoribosyl)acetamidine + L-Glutamate (R04463, EC 6.3.5.3). Catalysed by phosphoribosylformylglycinamidine synthase: purL (CPS_3675).
- 2-(Formamido)-N1-(5'-phosphoribosyl)acetamidine <=> Aminoimidazole ribotide. ATP + 2-(Formamido)-N1-(5'-phosphoribosyl)acetamidine <=> ADP + Orthophosphate + Aminoimidazole ribotide (R04208, EC 6.3.3.1). Catalysed by phosphoribosylformylglycinamidine cyclo-ligase: purM (CPS_3196).
- Aminoimidazole ribotide <=> 5-Carboxyamino-1-(5-phospho-D-ribosyl)imidazole. ATP + Aminoimidazole ribotide + HCO3- <=> ADP + Orthophosphate + 5-Carboxyamino-1-(5-phospho-D-ribosyl)imidazole (R07404, EC 6.3.4.18). Catalysed by 5-(carboxyamino)imidazole ribonucleotide synthase: purK (CPS_0025).
- 5-Carboxyamino-1-(5-phospho-D-ribosyl)imidazole <=> 1-(5-Phospho-D-ribosyl)-5-amino-4-imidazolecarboxylate (R07405, EC 5.4.99.18). Catalysed by 5-(carboxyamino)imidazole ribonucleotide mutase: purE (CPS_0026).
- 1-(5-Phospho-D-ribosyl)-5-amino-4-imidazolecarboxylate <=> 1-(5'-Phosphoribosyl)-5-amino-4-(N-succinocarboxamide)-imidazole. ATP + 1-(5-Phospho-D-ribosyl)-5-amino-4-imidazolecarboxylate + L-Aspartate <=> ADP + Orthophosphate + 1-(5'-Phosphoribosyl)-5-amino-4-(N-succinocarboxamide)-imidazole (R04591, EC 6.3.2.6). Catalysed by phosphoribosylaminoimidazole-succinocarboxamide synthase: purC (CPS_2905).
- 1-(5'-Phosphoribosyl)-5-amino-4-(N-succinocarboxamide)-imidazole <=> 1-(5'-Phosphoribosyl)-5-amino-4-imidazolecarboxamide. 1-(5'-Phosphoribosyl)-5-amino-4-(N-succinocarboxamide)-imidazole <=> Fumarate + 1-(5'-Phosphoribosyl)-5-amino-4-imidazolecarboxamide (R04559, EC 4.3.2.2). Catalysed by adenylosuccinate lyase: purB (CPS_2902).
- 1-(5'-Phosphoribosyl)-5-amino-4-imidazolecarboxamide <=> 1-(5'-Phosphoribosyl)-5-formamido-4-imidazolecarboxamide. 10-Formyltetrahydrofolate + 1-(5'-Phosphoribosyl)-5-amino-4-imidazolecarboxamide <=> Tetrahydrofolate + 1-(5'-Phosphoribosyl)-5-formamido-4-imidazolecarboxamide (R04560, EC 2.1.2.3). Catalysed by phosphoribosylaminoimidazolecarboxamide formyltransferase / IMP cyclohydrolase: purH.
- (2S,3S)-3-Hydroxy-2-methylbutanoyl-CoA <=> 2-Methylacetoacetyl-CoA. (2S,3S)-3-Hydroxy-2-methylbutanoyl-CoA + NAD+ <=> 2-Methylacetoacetyl-CoA + NADH + H+ (R04203, EC 1.1.1.35). Catalysed by 3-hydroxyacyl-CoA dehydrogenase / enoyl-CoA hydratase / 3-hydroxybutyryl-CoA epimerase: fadJ; 3-hydroxyacyl-CoA dehydrogenase / enoyl-CoA hydratase / 3-hydroxybutyryl-CoA epimerase / enoyl-CoA isomerase: fadB.
- (2S,3S)-3-Hydroxy-2-methylbutanoyl-CoA <=> 2-Methylbut-2-enoyl-CoA. (2S,3S)-3-Hydroxy-2-methylbutanoyl-CoA <=> 2-Methylbut-2-enoyl-CoA + H2O (R04204, EC 4.2.1.17). Catalysed by 3-hydroxyacyl-CoA dehydrogenase / enoyl-CoA hydratase / 3-hydroxybutyryl-CoA epimerase: fadJ; 3-hydroxyacyl-CoA dehydrogenase / enoyl-CoA hydratase / 3-hydroxybutyryl-CoA epimerase / enoyl-CoA isomerase: fadB.
- 2-Octaprenyl-6-methoxy-1,4-benzoquinone <=> 2-Octaprenyl-3-methyl-6-methoxy-1,4-benzoquinone. 2-Octaprenyl-6-methoxy-1,4-benzoquinone + S-Adenosyl-L-methionine <=> 2-Octaprenyl-3-methyl-6-methoxy-1,4-benzoquinone + S-Adenosyl-L-homocysteine (R04990). Catalysed by demethylmenaquinone methyltransferase / 2-methoxy-6-polyprenyl-1,4-benzoquinol methylase: ubiE.
- Ethanol <=> Acetaldehyde. Ethanol + 2 Ferricytochrome c <=> 2 Ferrocytochrome c + Acetaldehyde + 2 H+ (R05198, EC 1.1.2.8). Catalysed by alcohol dehydrogenase (cytochrome c): exaA (CPS_1887).
- 2-Octaprenyl-3-methyl-5-hydroxy-6-methoxy-1,4-benzoquinone <=> Ubiquinone-8. 2-Octaprenyl-3-methyl-5-hydroxy-6-methoxy-1,4-benzoquinone + S-Adenosyl-L-methionine <=> Ubiquinone-8 + S-Adenosyl-L-homocysteine (R05614, EC 2.1.1.64). Catalysed by 2-polyprenyl-6-hydroxyphenyl methylase / 3-demethylubiquinone-9 3-methyltransferase: ubiG.
- Dihydro-heme d1 <=> Heme d1. Dihydro-heme d1 + Acceptor <=> Heme d1 + Reduced acceptor (R12698). Catalysed by dihydro-heme d1 dehydrogenase: nirN (CPS_4229).
- UDP-glucose <=> D-Glucose 1-phosphate. UTP + D-Glucose 1-phosphate <=> Diphosphate + UDP-glucose (R00289, EC 2.7.7.9). Catalysed by UTP--glucose-1-phosphate uridylyltransferase: galU1 (CPS_0593), galU2 (CPS_2107).
- D-Fructose <=> D-Fructose 6-phosphate. ATP + D-Fructose <=> ADP + D-Fructose 6-phosphate (R00760, EC 2.7.1.4). Catalysed by fructokinase: CPS_2648.
- Sucrose <=> D-Fructose. Sucrose + H2O <=> D-Fructose + D-Glucose (R00801, EC 3.2.1.20). Catalysed by alpha-glucosidase: CPS_0984.
- (S)-3-Methyl-2-oxopentanoic acid + Enzyme N6-(lipoyl)lysine <=> [Dihydrolipoyllysine-residue (2-methylpropanoyl)transferase] S-(2-methylbutanoyl)dihydrolipoyllysine + CO2 (R04225, EC 1.2.4.4). Catalysed by 2-oxoisovalerate dehydrogenase E1 component subunit alpha: CPS_1582; 2-oxoisovalerate dehydrogenase E1 component subunit beta: CPS_1583.
- Enzyme N6-(dihydrolipoyl)lysine + NAD+ <=> Enzyme N6-(lipoyl)lysine + NADH + H+ (R07618, EC 1.8.1.4). Catalysed by dihydrolipoyl dehydrogenase: CPS_0826, lpdA.

## Other genes on the map
- glpE (CPS_0122): thiosulfate sulfurtransferase [K02439; EC 2.8.1.1]
- plsX (CPS_2295): fatty acid/phospholipid synthesis protein PlsX [K03621; EC 2.3.1.274]
- CPS_2129: SCP-2 sterol transfer family protein [K24843]

## Modules complete in this genome
- Valine/isoleucine biosynthesis, pyruvate => valine / 2-oxobutanoate => isoleucine (M00019)
- Cysteine biosynthesis, serine => cysteine (M00021)
- Shikimate pathway, phosphoenolpyruvate + erythrose-4P => chorismate (M00022)
- Tryptophan biosynthesis, chorismate => tryptophan (M00023)
- Riboflavin biosynthesis, plants and bacteria, GTP => riboflavin/FMN/FAD (M00125)
- Histidine biosynthesis, PRPP => histidine (M00026)
- Glyoxylate cycle (M00012)
- Ubiquinone biosynthesis, prokaryotes, chorismate (+ polyprenyl-PP) => ubiquinol (M00117)
- Threonine biosynthesis, aspartate => homoserine => threonine (M00018)
- Heme biosynthesis, plants and bacteria, glutamate => heme (M00121)
- Leucine biosynthesis, 2-oxoisovalerate => 2-oxoisocaproate (M00432)
- Siroheme biosynthesis, glutamyl-tRNA => siroheme (M00846)
- Ubiquinone biosynthesis, O2-independent, prokaryotes, chorismate (+ polyprenyl-PP) => ubiquinol (M00989)
